1267000.5 (emmamglass/PATHGENN), a genome-scale metabolic model of Metamycoplasma hominis ATCC 27545: subsystems with one or two reactions
The model file names no subsystems; reactions are grouped by the subsystem or pathway that their identifiers have in BiGG, VMH, KEGG or MetaCyc, so a group may be only a fragment of its pathway.
The model names genes by KEGG entries, such as mhom:MLBD4_00220. These are probably homologs, not this organism's own genes.

- L-Glutamine + Glu-tRNA(Gln) + H2O + ATP <=> L-Glutamate + Gln-tRNA(Gln) + ADP + Phosphate + H+ in the cytosol. Glu-Trna(Gln):L-Glutamine Amido-Ligase(Adp-Forming) (EC 6.3.5.7), encoded by mhom:MLBD4_00220 or mho:MHO_0430 or mhom:MLBD4_00225.
- Asn-tRNA(Asn) + ADP + Phosphate + L-Glutamate + 2 H+ <=> Asp-tRNA(Asn) + H2O + ATP + L-Glutamine in the cytosol. Asp-tRNA(Asn):L-glutamine amido-ligase (ADP-forming) (EC 6.3.5.6), encoded by mhom:MLBD4_00220 or mho:MHO_0430 or mhom:MLBD4_00225.
Subsystem: Aminoacyl-tRNA biosynthesis

- Aminofructose 6-phosphate + ribose-5-phosphate <=> Iminoerythrose 4-phosphate + Sedoheptulose7-phosphate in the cytosol. 1-deoxy-1-imino-D-erythrose 4-phosphate synthase (EC 2.2.1.1), encoded by mhom:MLBD4_01000.
Subsystem: Biosynthesis of ansamycins

- Butanal + NADH + H+ <=> n-Butanol + NAD in the cytosol. rxn02527 (EC 1.1.1.-), encoded by cbi:CLJ_B1524.
- NADPH + H+ + Butanal <=> NADP + n-Butanol in the cytosol. ENZRXN-201-RXN (EC 1.1.1.-), encoded by cbi:CLJ_B1524.
Subsystem: Butanoate metabolism

- 1,2-Diacyl-sn-glycerol + ATP <=> ADP + H+ + 1,2-diacyl-sn-glycerol 3-phosphate in the cytosol. ATP:1,2-diacylglycerol 3-phosphotransferase (EC 2.7.1.107), encoded by apr:Apre_0330 or mphc:DMC14_000040.
- Glycerol + NAD <=> D-Glyceraldehyde + NADH + H+ in the cytosol. Glycerol:NAD+ oxidoreductase (EC 1.1.1.-, 1.1.1.1, 1.1.1.21), no gene assigned.
Subsystem: Glycerolipid metabolism

- mql7 + NADH + H+ <=> Menaquinol + NAD in the cytosol. Nadh:Menaquinone Oxidoreductase (EC 1.6.5.2), encoded by baml:BAM5036_0756.
- 2-Oxoglutarate + L-Tyrosine <=> p-hydroxyphenylpyruvate + L-Glutamate in the cytosol. Tyrosine Transaminase (EC 2.6.1.1, 2.6.1.5, 2.6.1.57), encoded by mdv:C5Q96_00430.
Subsystem: Ubiquinone and other terpenoid-quinone biosynthesis

- N-Cyclohexylformamide + H+ <=> Cyclohexyl isocyanide + H2O in the cytosol. N-cyclohexylformamide hydro-lyase (EC 4.2.1.103), encoded by cyj:Cyan7822_0294.
Subsystem: Caprolactam degradation

- Molybdate + 5'-O-{[({[(5aR,8R,9aR)-2-amino-4-oxo-6-sulfanyl-7-sulfido-3,5,5a,8,9a,10-hexahydro-4H-pyrano[3,2-g]pteridin-8-yl]methoxy}phosphinato)oxy]phosphinato}adenosine + H+ <=> Mo-molybdopterin + H2O + AMP in the cytosol. Adenylyl-Molybdopterin:Molybdate Molybdate Transferase (Amp-Forming) (EC 2.10.1.1), encoded by aai:AARI_04680.
Subsystem: molybdenum cofactor biosynthesis

- Glycerone-phosphate + Glyceraldehyde3-phosphate <=> D-fructose-1,6-bisphosphate in the cytosol. Fructose-Bisphosphate Aldolase, Putative (EC 4.1.2.13), encoded by mhn:MHP168_014 or mhom:MLBD4_00340.
- H4MPT + L-Serine <=> 5,10-Methylenetetrahydromethanopterin + H2O + Glycine in the cytosol. 5,10-methylenetetrahydromethanopterin:glycine hydroxymethyltransferase (EC 2.1.2.-, 2.1.2.1), encoded by mhom:MLBD4_02770.
Subsystem: Methane metabolism

- D-fructose-1-phosphate <=> D-Glyceraldehyde + Glycerone-phosphate in the cytosol. D-Fructose 1-phosphate D-glyceraldehyde-3-phosphate-lyase (EC 4.1.2.13), encoded by mhn:MHP168_014 or mhom:MLBD4_00340.
- D-Allose 6-phosphate <=> Allulose 6-phosphate in the cytosol. D-Allose-6-Phosphate Aldose-Ketose-Isomerase (EC 5.3.1.-), encoded by mho:MHO_3880.
Subsystem: Fructose and mannose metabolism

- CoA + Palmitate + ATP => Palmitoyl-CoA + PPi + AMP + H+ in the cytosol. Acyl-Coenzyme A Ligase (EC 6.2.1.3), encoded by hth:HTH_0202.
Subsystem: Fatty acid biosynthesis

- R-S-Cysteinylglycine + H2O <=> Glycine + R-S-Alanine in the cytosol. Cytosol Aminopeptidase (EC 3.4.11.1, 3.4.11.2, 3.4.11.23), encoded by mho:MHO_4310 or mhom:MLBD4_02515.
- Cys-Gly + H2O <=> L-Cysteine + Glycine in the cytosol. L-cysteinylglycine dipeptidase (EC 3.4.11.1, 3.4.11.2, 3.4.11.23), encoded by mho:MHO_4310 or mhom:MLBD4_02515.
Subsystem: Glutathione metabolism

- 2-Hydroxybutyrate + NAD <=> 2-Oxobutyrate + NADH + H+ in the cytosol. 2-Hydroxybutyrate:NAD+ oxidoreductase (EC 1.1.1.27), encoded by mhom:MLBD4_02110.
- Propionate + ATP <=> Propionyl phosphate + ADP in the cytosol. ATP:propanoate phosphotransferase (EC 2.7.2.1, 2.7.2.15), encoded by mho:MHO_3840.
Subsystem: Propanoate metabolism

- Glutaryl-CoA + FAD + H+ <=> FADH2 + CO2 + Crotonyl-CoA in the cytosol. Glutaryl-CoA:(acceptor) 2,3-oxidoreductase (decarboxylating) (EC 1.3.99.7), no gene assigned.
- Crotonyl-CoA + H2O <=> (S)-3-Hydroxybutyryl-CoA in the cytosol. Probable Enoyl-Coa Hydratase/Isomerase (EC 4.2.1.-, 4.2.1.17, 4.2.1.55), encoded by dex:HWD60_13890.
Subsystem: Fatty Acid Degradation

- 3-Hydroxypropanoyl-CoA <=> Acrylyl-CoA + H2O in the cytosol. 3-Hydroxypropionyl-CoA hydro-lyase (EC 4.2.1.116, 4.2.1.17), encoded by dex:HWD60_13890.
Subsystem: beta-Alanine metabolism

- 3-Hydroxybutanoyl-CoA <=> H2O + Crotonyl-CoA in the cytosol. Atech2 (EC 4.2.1.119, 4.2.1.17, 4.2.1.55), encoded by dex:HWD60_13890.
Subsystem: unsaturated, even numbered fatty acid beta-oxidation

- Acrylamide + H2O => Acrylate + NH3 in the cytosol. Acrylamidase (EC 3.5.1.4), encoded by lagg:B0E33_10030 or vei:Veis_0353.
Subsystem: Styrene degradation

- Indole-3-acetamide + H2O => Indoleacetate + NH3 in the cytosol. Indole Acetamide Hydrolase (EC 3.5.1.4), encoded by lagg:B0E33_10030 or vei:Veis_0353.
- 2-Oxoadipate + NAD + CoA <=> Glutaryl-CoA + NADH + CO2 in the cytosol. 2-Oxoadipate Dehydrogenase Complex (EC 1.2.4.2, 1.8.1.4, 2.3.1.61), no gene assigned.
Subsystem: Tryptophan metabolism

- Benzamide + H2O => Benzoate + NH3 in the cytosol. Acylamide aminohydrolase (EC 3.5.1.4), encoded by lagg:B0E33_10030 or vei:Veis_0353.
Subsystem: Aminobenzoate degradation

- Anthranilate + PRPP => N-5-phosphoribosyl-anthranilate + PPi + H+ in the cytosol. ANPRT (EC 2.4.2.18), encoded by daa:AKL17_1428.
- Oxaloacetate + Pretyrosine <=> Prephenate + L-Aspartate in the cytosol. L-arogenate:2-oxoglutarate aminotransferase (EC 2.6.1.57, 2.6.1.78), encoded by mdv:C5Q96_00430.
Subsystem: Phenylalanine, tyrosine and tryptophan biosynthesis

- Carbamate + ATP <=> ADP + Carbamoylphosphate in the cytosol. ATP:carbamate phosphotransferase (EC 2.7.2.2), encoded by haxi:HAALTHF_04080n or mho:MHO_0630.
Subsystem: Nitrogen metabolism

- H2O + 3-phosphoadenylylsulfate => Phosphate + APS in the cytosol. 3'-Phospho-5'-Adenylyl Sulfate 3'-Phosphohydrolase (EC 3.1.3.7), encoded by mhom:MLBD4_03060 or pbut:DTO10_18925 or mhom:MLBD4_03065.
- H2O + Homocysteine => NH3 + H+ + 2-Oxobutyrate + H2S in the cytosol. L-Homocysteine Hydrogen-Sulfide-Lyase (Deaminating; 2-Oxobutanoate-Forming) (EC 4.4.1.2), no gene assigned.
Subsystem: Sulfur metabolism

- 4-(Phosphonooxy)-threonine + NAD <=> 2-Amino-3-oxo-4-phosphonooxybutyrate + NADH + H+ in the cytosol. NAD-dependent threonine 4-phosphate dehydrogenase (EC 1.1.1.262), encoded by rhj:HZY79_12550.
- H+ + 2-Amino-3-oxo-4-phosphonooxybutyrate => CO2 + 3-Amino-2-oxopropyl phosphate in the cytosol. rxn05116, encoded by rhj:HZY79_12550.
Subsystem: Vitamin B6 metabolism

- Acetate + ATP <=> Acetylphosphate + ADP in the cytosol. Acetate Kinase (Ec:2.7.2.1) (EC 2.7.2.15), encoded by mho:MHO_3840.
Subsystem: Taurine and hypotaurine metabolism

- Ornithine <=> D-Ornithine in the cytosol. Ornithine Racemase (EC 5.1.1.10, 5.1.1.12, 5.1.1.9), encoded by mhom:MLBD4_01445.
Subsystem: D-Arginine and D-ornithine metabolism

- UDP-N-acetylmuramoyl-L-alanyl-D-glutamyl-L-lysine + ATP + Ala-Ala <=> UDP-N-acetylmuramoyl-L-alanyl-D-glutamyl-L-lysyl-D-alanyl-D-alanine + ADP + Phosphate + H+ in the cytosol. Udp-N-Acetylmuramoyl-L-Alanyl-D-Glutamyl-L-Lysine:Alanyl-D-Alanine Ligase (Adp-Forming) (EC 6.3.2.10), encoded by slac:SKTS_14590.
Subsystem: Peptidoglycan biosynthesis

- Sucrose + H2O <=> D-Fructose + ALPHA-D-GLUCOSE in the cytosol. Sucrose Alpha-Glucohydrolase (EC 3.2.1.10, 3.2.1.20, 3.2.1.26), encoded by mhom:MLBD4_01155.
Subsystem: Galactose metabolism

- Brachiose + H2O <=> beta-D-Glucose + ALPHA-D-GLUCOSE in the cytosol. Isomaltose 6-alpha-D-glucanohydrolase (EC 3.2.1.10), encoded by mhom:MLBD4_01155.
- UDP-glucose + D-Fructose <=> UDP + Sucrose in the cytosol. UDPglucose:D-fructose 2-alpha-D-glucosyltransferase (EC 2.4.1.13), no gene assigned.
Subsystem: Starch and sucrose metabolism

- 16 Oxidized-ferredoxins + (2S)-2,3-bis{[(3R,7R,11R)-3,7,11,15-tetramethylhexadecyl]oxy}propyl phosphate <=> 2,3-Bis-O-(geranylgeranyl)glycerol 1-phosphate + 16 Reduced-ferredoxins + 16 H+ in the cytosol. rxn45744_c, no gene assigned.
- 8 NAD(P)+ + (2S)-2,3-bis{[(3R,7R,11R)-3,7,11,15-tetramethylhexadecyl]oxy}propyl phosphate <=> 8 H+ + 2,3-Bis-O-(geranylgeranyl)glycerol 1-phosphate + 8 NADH-P-OR-NOP in the cytosol. rxn46348_c (EC 1.3.1.101), no gene assigned.
Subsystem: archaetidylserine and archaetidylethanolamine biosynthesis

- N2 + 6 Reduced-flavodoxins + H2O + ATP + 7 H+ <=> 6 Oxidized-flavodoxins + ADP + Phosphate + 2 NH3 in the cytosol. Reduced Flavodoxin:Dinitrogen Oxidoreductase (Atp-Hydrolysing) (EC 1.19.6.1), no gene assigned.
- 16 H2O + 16 ATP + N2 + 4 Reduced-flavodoxins <=> 16 ADP + 16 Phosphate + 2 NH3 + 6 H+ + H2 + 4 Oxidized-flavodoxins in the cytosol. rxn46323_c (EC 1.19.6.1), no gene assigned.
Subsystem: nitrogen fixation II (flavodoxin)

- Butyryl-CoA + 2 NAD + 2 Reduced-ferredoxins <=> 2 NADH + Crotonyl-CoA + 2 Oxidized-ferredoxins in the cytosol. rxn43619_c (EC 1.3.1.109), no gene assigned.
Subsystem: pyruvate fermentation to butanoate

- 4-Hydroxyphenylacetate + H2O <=> Quinol + Acetate in the cytosol. aryl-ester hydrolase (EC 3.1.1.-, 3.1.1.2), no gene assigned.
Subsystem: Bisphenol degradation

- CoA + 3MOP + 2 Oxidized-ferredoxins <=> 2-Methylbutyryl-CoA + CO2 + H+ + 2 Reduced-ferredoxins in the cytosol. rxn41988_c, no gene assigned.
Subsystem: L-isoleucine biosynthesis V

- H2O + 2 H+ + Citrulline <=> CO2 + NH3 + Ornithine in the cytosol. L-Citrulline N5-carbamoyldihydrolase (EC 3.5.1.20), no gene assigned.
Subsystem: L-proline biosynthesis II (from arginine)

- Nitrate [extracellular] + Nitrite [extracellular] <=> Nitrite [cytosol] + Nitrate [cytosol]. Trans-Rxn0-239.Cp, no gene assigned.
Subsystem: nitrate reduction I (denitrification)

- NAD + 2 H2 + 2 Oxidized-ferredoxins <=> NADH + 3 H+ + 2 Reduced-ferredoxins in the cytosol. bifurcating [FeFe] hydrogenase (EC 1.12.1.4), no gene assigned.
Subsystem: hydrogen production I

- H2O + H+ + p-Aminophenol <=> NH3 + Quinol in the cytosol. benzene-1,4-diol synthase (EC 3.5.4.-), no gene assigned.
Subsystem: 4-aminophenol degradation

- Pyruvate + L-Lysine <=> Allysine + L-Alanine in the cytosol. L-Lysine:Pyruvate Aminotransferase, no gene assigned.
Subsystem: L-lysine degradation IX

- Oxalate + 2 Oxidized-ferredoxins <=> 2 CO2 + 2 Reduced-ferredoxins in the cytosol. rxn45616_c (EC 1.2.7.10), no gene assigned.
Subsystem: oxalate degradation I

- Formate + H+ <=> CO2 + H2 in the cytosol. Formate-hydrogen lyase, no gene assigned.
Subsystem: mixed acid fermentation

- 2 Fe2+ [extracellular] <=> 2 Fe2+ [cytosol]. RXN-9458.ce, no gene assigned.
Subsystem: iron reduction and absorption

- H2O + Allysine + NAD(P)+ <=> 2 H+ + L-2-Aminoadipate + NADH-P-OR-NOP in the cytosol. L-Alpha-Aminoadipate Delta-Semialdehyde:Nad+ Oxidoreductase (EC 1.2.1.31), no gene assigned.
Subsystem: L-lysine degradation XI (mammalian)

- NAD + CoA + 3-Methyl-2-oxobutanoate <=> NADH + CO2 + Isobutyryl-CoA in the cytosol. 3-Methyl-2-Oxobutanoate:Nad+ Oxidoreductase (Coa-Mehtylpropanoylating) (EC 1.2.1.25), no gene assigned.
Subsystem: L-valine degradation I

- Oxidized-NrdH-Proteins + 4 H+ + CDP <=> Reduced-NrdH-Proteins + H2O + dCDP in the cytosol. RIBONUCLEOSIDE-DIP-REDUCTII-RXN (EC 1.17.4.-), no gene assigned.
- H2O + dCDP + Oxidized-NrdH-Proteins <=> CDP + Reduced-NrdH-Proteins in the cytosol. rxn48388_c, no gene assigned.
Subsystem: superpathway of pyrimidine deoxyribonucleotides de novo biosynthesis (E. coli)

- Pyruvate + H+ + 2-Oxobutyrate <=> CO2 + 2-Aceto-2-hydroxybutanoate in the cytosol. Pyruvate:2-Oxobutanoate Acetaldehydetransferase (Decarboxylating) (EC 2.2.1.6), no gene assigned.
Subsystem: Valine, leucine and isoleucine biosynthesis

- 3 H+ + H2S + L-Aspartate4-semialdehyde + 2 Reduced-ferredoxins <=> H2O + Homocysteine + 2 Oxidized-ferredoxins in the cytosol. rxn41427_c (EC 2.8.1.m), no gene assigned.
Subsystem: L-methionine biosynthesis IV (archaea)

- 2 NO <=> O2 + N2 in the cytosol. R09996, no gene assigned.
Subsystem: nitrite-dependent anaerobic methane oxidation

- NAD + CoA + 4MOP <=> Isovaleryl-CoA + NADH + CO2 in the cytosol. 4-Methyl-2-Oxopentanoate:Nad+ Oxidoreductase (Coa-Mehtylpropanoylating) (EC 1.2.1.25), no gene assigned.
Subsystem: L-leucine degradation I